A KEGG organism pathway
Organism: Erwinia sorbitola (Prokaryotes > Bacteria > Enterobacteria > Erwinia) (part 3 of 3)
Genes are placed on KEGG's reference pathway by orthology. The organism may not use every step.

[Further reactions]
- S-Adenosylmethioninamine + Putrescine <=> Spermidine. S-Adenosylmethioninamine + Putrescine <=> 5'-Methylthioadenosine + Spermidine (R01920, EC 2.5.1.16). Catalysed by spermidine synthase: speE (GN242_17380).
- sn-Glycerol 3-phosphate <=> Glycerone phosphate. sn-Glycerol 3-phosphate + NAD+ <=> Glycerone phosphate + NADH + H+ (R00842, EC 1.1.1.94). Catalysed by glycerol-3-phosphate dehydrogenase (NAD(P)+): gpsA (GN242_20605).
- sn-Glycerol 3-phosphate <=> Glycerone phosphate. sn-Glycerol 3-phosphate + NADP+ <=> Glycerone phosphate + NADPH + H+ (R00844, EC 1.1.1.94). Catalysed by glycerol-3-phosphate dehydrogenase (NAD(P)+): gpsA.
- sn-Glycerol 3-phosphate <=> Glycerone phosphate. sn-Glycerol 3-phosphate + FAD <=> Glycerone phosphate + FADH2 (R00848, EC 1.1.5.3). Catalysed by glycerol-3-phosphate dehydrogenase: GN242_01410.
- sn-Glycerol 3-phosphate <=> 1-Acyl-sn-glycerol 3-phosphate. sn-Glycerol 3-phosphate + Acyl-CoA <=> 1-Acyl-sn-glycerol 3-phosphate + CoA (R00851, EC 2.3.1.15). Catalysed by glycerol-3-phosphate O-acyltransferase: plsB (GN242_19555).
- sn-Glycerol 3-phosphate <=> 1-Acyl-sn-glycerol 3-phosphate. Acyl phosphate + sn-Glycerol 3-phosphate <=> 1-Acyl-sn-glycerol 3-phosphate + Orthophosphate (R12241, EC 2.3.1.275). Catalysed by acyl phosphate:glycerol-3-phosphate acyltransferase: plsY (GN242_02855).
- D-Ribulose 5-phosphate <=> D-Xylulose 5-phosphate (R01529, EC 5.1.3.1). Catalysed by ribulose-phosphate 3-epimerase: GN242_01575.
- 2-Polyprenyl-6-methoxyphenol <=> 2-Polyprenyl-6-methoxy-1,4-benzoquinone. 2-Polyprenyl-6-methoxyphenol + Oxygen <=> 2-Polyprenyl-6-methoxy-1,4-benzoquinone + H2O (R08773, EC 1.14.13.-). Catalysed by 2-octaprenyl-6-methoxyphenol hydroxylase: ubiH.
- 2-Polyprenyl-6-methoxy-1,4-benzoquinone <=> 2-Polyprenyl-3-methyl-6-methoxy-1,4-benzoquinone. 2-Polyprenyl-6-methoxy-1,4-benzoquinone + S-Adenosyl-L-methionine <=> 2-Polyprenyl-3-methyl-6-methoxy-1,4-benzoquinone + S-Adenosyl-L-homocysteine (R08774). Catalysed by demethylmenaquinone methyltransferase / 2-methoxy-6-polyprenyl-1,4-benzoquinol methylase: ubiE.
- 2-Polyprenyl-3-methyl-6-methoxy-1,4-benzoquinone <=> 2-Polyprenyl-3-methyl-5-hydroxy-6-methoxy-1,4-benzoquinone. 2-Polyprenyl-3-methyl-6-methoxy-1,4-benzoquinone + Reduced acceptor + Oxygen <=> 2-Polyprenyl-3-methyl-5-hydroxy-6-methoxy-1,4-benzoquinone + Acceptor + H2O (R08775, EC 1.14.13.-). Catalysed by 3-demethoxyubiquinol 3-hydroxylase: ubiF.
- D-Fructose 6-phosphate <=> D-Fructose 1,6-bisphosphate. ATP + D-Fructose 6-phosphate <=> ADP + D-Fructose 1,6-bisphosphate (R00756, EC 2.7.1.11). Catalysed by 6-phosphofructokinase 1: pfkA (GN242_20560).
- D-Fructose 1,6-bisphosphate <=> Glycerone phosphate + D-Glyceraldehyde 3-phosphate (R01068, EC 4.1.2.13). Catalysed by fructose-bisphosphate aldolase, class II: fbaA (GN242_03725); fructose-bisphosphate aldolase, class I: fbaB (GN242_06990).
- D-Glyceraldehyde 3-phosphate <=> Glycerone phosphate (R01015, EC 5.3.1.1). Catalysed by triosephosphate isomerase (TIM): tpiA (GN242_20495).
- D-Glyceraldehyde 3-phosphate <=> 3-Phospho-D-glyceroyl phosphate. D-Glyceraldehyde 3-phosphate + Orthophosphate + NAD+ <=> 3-Phospho-D-glyceroyl phosphate + NADH + H+ (R01061, EC 1.2.1.12). Catalysed by glyceraldehyde 3-phosphate dehydrogenase (phosphorylating): gapA (GN242_11055).
- D-Glyceraldehyde 3-phosphate + D-Fructose 6-phosphate <=> D-Erythrose 4-phosphate + D-Xylulose 5-phosphate. D-Fructose 6-phosphate + D-Glyceraldehyde 3-phosphate <=> D-Erythrose 4-phosphate + D-Xylulose 5-phosphate (R01067, EC 2.2.1.1). Catalysed by transketolase: tkt (GN242_03705), tkt (GN242_05610).
- D-Glyceraldehyde 3-phosphate + Sedoheptulose 7-phosphate <=> D-Xylulose 5-phosphate + D-Ribose 5-phosphate. Sedoheptulose 7-phosphate + D-Glyceraldehyde 3-phosphate <=> D-Ribose 5-phosphate + D-Xylulose 5-phosphate (R01641, EC 2.2.1.1). Catalysed by transketolase: tkt.
- D-Ribose 5-phosphate <=> 5-Phospho-alpha-D-ribose 1-diphosphate. ATP + D-Ribose 5-phosphate <=> AMP + 5-Phospho-alpha-D-ribose 1-diphosphate (R01049, EC 2.7.6.1). Catalysed by ribose-phosphate pyrophosphokinase: prs (GN242_01685), prs (GN242_08735).
- D-Ribose 5-phosphate <=> D-Ribulose 5-phosphate (R01056, EC 5.3.1.6). Catalysed by ribose 5-phosphate isomerase A: rpiA (GN242_03750).
- D-Glyceraldehyde 3-phosphate + Sedoheptulose 7-phosphate <=> D-Erythrose 4-phosphate + D-Fructose 6-phosphate. Sedoheptulose 7-phosphate + D-Glyceraldehyde 3-phosphate <=> D-Erythrose 4-phosphate + D-Fructose 6-phosphate (R08575, EC 2.2.1.2). Catalysed by transaldolase: tal (GN242_05615), tal (GN242_17905).
- D-Fructose 6-phosphate <=> D-Fructose 1,6-bisphosphate. D-Fructose 1,6-bisphosphate + H2O <=> D-Fructose 6-phosphate + Orthophosphate (R00762, EC 3.1.3.11). Catalysed by fructose-1,6-bisphosphatase II: glpX (GN242_20470); fructose-1,6-bisphosphatase I: GN242_18605.
- L-2-Aminoadipate <=> 2-Oxoadipate. L-2-Aminoadipate + 2-Oxoglutarate <=> 2-Oxoadipate + L-Glutamate (R01939, EC 2.6.1.39). Catalysed by 2-aminoadipate transaminase: GN242_09970.
- 2-Oxoadipate <=> Glutaryl-CoA. 2-Oxoadipate + CoA + NAD+ <=> Glutaryl-CoA + CO2 + NADH + H+ (R01933, EC 1.2.1.-). Catalysed by dihydrolipoyl dehydrogenase: lpdA; 2-oxoglutarate dehydrogenase E2 component (dihydrolipoamide succinyltransferase): odhB.
- Indole <=> L-Tryptophan. L-Serine + Indole <=> L-Tryptophan + H2O (R00674, EC 4.2.1.20). Catalysed by tryptophan synthase alpha chain: trpA; tryptophan synthase beta chain: trpB.
- S-Adenosyl-L-methionine <=> S-Adenosylmethioninamine. S-Adenosyl-L-methionine + H+ <=> S-Adenosylmethioninamine + CO2 (R00178, EC 4.1.1.50). Catalysed by S-adenosylmethionine decarboxylase: speD (GN242_17385).
- Shikimate <=> 3-Dehydroshikimate. Shikimate + PQQ <=> 3-Dehydroshikimate + PQQH2 (R02415, EC 1.1.5.8). Catalysed by quinate dehydrogenase (quinone): GN242_00930, GN242_05265.
- L-Arginine <=> Urea + L-Ornithine. L-Arginine + H2O <=> L-Ornithine + Urea (R00551, EC 3.5.3.1). Catalysed by arginase: GN242_01030.
- Urea <=> Urea-1-carboxylate. ATP + Urea + HCO3- <=> ADP + Orthophosphate + Urea-1-carboxylate (R00774, EC 6.3.4.6). Catalysed by urea/guanidine carboxylase: uca (GN242_10500), uca (GN242_17985).
- Urea-1-carboxylate <=> CO2. Urea-1-carboxylate + H2O <=> 2 CO2 + 2 Ammonia (R00005, EC 3.5.1.54). Catalysed by allophanate hydrolase: atzF (GN242_17980).
- L-Arginine <=> Agmatine. L-Arginine <=> Agmatine + CO2 (R00566, EC 4.1.1.19). Catalysed by arginine decarboxylase: speA (GN242_03690).
- Agmatine <=> Putrescine. Agmatine + H2O <=> Putrescine + Urea (R01157, EC 3.5.3.11). Catalysed by agmatinase: speB (GN242_03695).
- Prephenate <=> 3-(4-Hydroxyphenyl)pyruvate. Prephenate + NAD+ <=> 3-(4-Hydroxyphenyl)pyruvate + CO2 + NADH + H+ (R01728, EC 1.3.1.12). Catalysed by chorismate mutase / prephenate dehydrogenase: tyrA.
- Isocitrate <=> Oxalosuccinate. Isocitrate + NADP+ <=> Oxalosuccinate + NADPH + H+ (R01899, EC 1.1.1.42). Catalysed by isocitrate dehydrogenase: GN242_08365.
- Oxalosuccinate <=> 2-Oxoglutarate. Oxalosuccinate <=> 2-Oxoglutarate + CO2 (R00268, EC 1.1.1.42). Catalysed by isocitrate dehydrogenase: GN242_08365.
- (S)-Malate <=> Oxaloacetate. (S)-Malate + Quinone <=> Oxaloacetate + Hydroquinone (R00361, EC 1.1.5.4). Catalysed by malate dehydrogenase (quinone): mqo (GN242_10375), mqo (GN242_20510).
- (S)-Malate <=> Fumarate. (S)-Malate <=> Fumarate + H2O (R01082, EC 4.2.1.2). Catalysed by fumarate hydratase, class I: GN242_08550; fumarate hydratase, class II: fumC (GN242_09490).
- D-Glucose 1-phosphate <=> alpha-D-Glucose 6-phosphate (R00959, EC 5.4.2.2). Catalysed by phosphoglucomutase: GN242_14710.
- alpha-D-Glucose 6-phosphate <=> beta-D-Glucose 6-phosphate (R02739, EC 5.1.3.15, 5.3.1.9). Catalysed by glucose-6-phosphate 1-epimerase: GN242_11060; glucose-6-phosphate isomerase: GN242_19595.
- beta-D-Glucose 6-phosphate <=> D-Glucono-1,5-lactone 6-phosphate. beta-D-Glucose 6-phosphate + NADP+ <=> D-Glucono-1,5-lactone 6-phosphate + NADPH + H+ (R02736, EC 1.1.1.363, 1.1.1.49). Catalysed by glucose-6-phosphate 1-dehydrogenase: zwf (GN242_11395).
- D-Glucono-1,5-lactone 6-phosphate <=> 6-Phospho-D-gluconate. D-Glucono-1,5-lactone 6-phosphate + H2O <=> 6-Phospho-D-gluconate (R02035, EC 3.1.1.31). Catalysed by 6-phosphogluconolactonase: GN242_14370.
- 6-Phospho-D-gluconate <=> D-Ribulose 5-phosphate. 6-Phospho-D-gluconate + NADP+ <=> D-Ribulose 5-phosphate + CO2 + NADPH + H+ (R01528, EC 1.1.1.44). Catalysed by 6-phosphogluconate dehydrogenase: gndA (GN242_07230).
- 6-Phospho-D-gluconate <=> D-Ribulose 5-phosphate. 6-Phospho-D-gluconate + NAD+ <=> D-Ribulose 5-phosphate + CO2 + NADH + H+ (R10221, EC 1.1.1.343). Catalysed by 6-phosphogluconate dehydrogenase: gndA.
- beta-D-Glucose 6-phosphate <=> D-Glucono-1,5-lactone 6-phosphate. beta-D-Glucose 6-phosphate + NAD+ <=> D-Glucono-1,5-lactone 6-phosphate + NADH + H+ (R10907, EC 1.1.1.363). Catalysed by glucose-6-phosphate 1-dehydrogenase: zwf.
- alpha-D-Glucose 6-phosphate <=> beta-D-Fructose 6-phosphate (R02740, EC 5.3.1.9). Catalysed by glucose-6-phosphate isomerase: GN242_19595.
- alpha-D-Glucose 6-phosphate <=> D-Fructose 6-phosphate (R13199, EC 5.3.1.9). Catalysed by glucose-6-phosphate isomerase: GN242_19595.
- D-Glucose 1-phosphate <=> D-Glucose 6-phosphate (R08639, EC 5.4.2.2). Catalysed by phosphoglucomutase: GN242_14710.
- D-Glucose 6-phosphate <=> D-Glucose. ATP + D-Glucose <=> ADP + D-Glucose 6-phosphate (R00299, EC 2.7.1.2). Catalysed by glucokinase: GN242_05850.
- D-Glucose <=> D-Glucono-1,5-lactone. D-Glucose + Quinone <=> D-Glucono-1,5-lactone + Hydroquinone (R00305, EC 1.1.5.9). Catalysed by glucose dehydrogenase: GN242_19155.
- D-Gluconic acid <=> 6-Phospho-D-gluconate. ATP + D-Gluconic acid <=> ADP + 6-Phospho-D-gluconate (R01737, EC 2.7.1.12). Catalysed by gluconokinase: gntK (GN242_01365), GN242_18970.
- D-Glucose <=> D-Glucono-1,5-lactone. D-Glucose + Ubiquinone <=> D-Glucono-1,5-lactone + Ubiquinol (R06620, EC 1.1.5.2). Catalysed by quinoprotein glucose dehydrogenase: GN242_08070, GN242_15100.
- D-Glucose 6-phosphate <=> D-Fructose 6-phosphate (R00771, EC 5.3.1.9). Catalysed by glucose-6-phosphate isomerase: GN242_19595.
- 1D-myo-Inositol 3-phosphate <=> myo-Inositol. 1D-myo-Inositol 3-phosphate + H2O <=> myo-Inositol + Orthophosphate (R01187, EC 3.1.3.25). Catalysed by myo-inositol-1(or 4)-monophosphatase: suhB (GN242_05170), GN242_08095, GN242_16360.
- myo-Inositol <=> 2,4,6/3,5-Pentahydroxycyclohexanone. myo-Inositol + NAD+ <=> 2,4,6/3,5-Pentahydroxycyclohexanone + NADH + H+ (R01183, EC 1.1.1.18). Catalysed by myo-inositol 2-dehydrogenase / D-chiro-inositol 1-dehydrogenase: GN242_00855, GN242_01145, iolG (GN242_10100).
- Starch <=> D-Glucose 1-phosphate. Starch + Orthophosphate <=> Amylose + D-Glucose 1-phosphate (R02111, EC 2.4.1.1). Catalysed by glycogen phosphorylase: GN242_01405, malP (GN242_01430), malP (GN242_02725); 4-alpha-glucanotransferase: malQ (GN242_01435), malQ (GN242_02730).
- Starch <=> Maltose + Dextrin. Starch <=> Dextrin + Maltose (R02112, EC 3.2.1.1). Catalysed by alpha-amylase: amyA (GN242_11840).
- Maltodextrin <=> Maltose. Maltodextrin + H2O <=> Maltose (R11262, EC 3.2.1.1). Catalysed by alpha-amylase: amyA.
- alpha,alpha-Trehalose <=> D-Glucose. alpha,alpha-Trehalose + H2O <=> 2 D-Glucose (R00010, EC 3.2.1.28). Catalysed by alpha,alpha-trehalase: treA (GN242_08495), treF (GN242_19185).
- L-Homoserine <=> O-Succinyl-L-homoserine. Succinyl-CoA + L-Homoserine <=> CoA + O-Succinyl-L-homoserine (R01777, EC 2.3.1.46). Catalysed by homoserine O-succinyltransferase/O-acetyltransferase: metA (GN242_19655).
- O-Succinyl-L-homoserine <=> Succinate + L-Cystathionine. O-Succinyl-L-homoserine + L-Cysteine <=> L-Cystathionine + Succinate (R03260, EC 2.5.1.48). Catalysed by cystathionine gamma-synthase: metB (GN242_20405).
- Succinate <=> Fumarate. Succinate + NAD+ <=> Fumarate + NADH + H+ (R00402, EC 1.3.1.6). Catalysed by fumarate reductase (NADH): GN242_08560.
- Succinate <=> Succinyl-CoA. ATP + Succinate + CoA <=> ADP + Orthophosphate + Succinyl-CoA (R00405, EC 6.2.1.5). Catalysed by succinyl-CoA synthetase alpha subunit: sucD (GN242_14605); succinyl-CoA synthetase beta subunit: sucC (GN242_14610).
- Succinate <=> Fumarate. Quinone + Succinate <=> Hydroquinone + Fumarate (R02164, EC 1.3.5.1). Catalysed by succinate dehydrogenase flavoprotein subunit: sdhA (GN242_14630); succinate dehydrogenase iron-sulfur subunit: sdhB (GN242_14625); succinate dehydrogenase cytochrome b subunit: sdhC (GN242_14640); succinate dehydrogenase membrane anchor subunit: sdhD (GN242_14635); succinate dehydrogenase flavoprotein subunit: frdA (GN242_18825); succinate dehydrogenase iron-sulfur subunit: GN242_18830; succinate dehydrogenase subunit C: frdC (GN242_18835); succinate dehydrogenase subunit D: frdD (GN242_18840).
- L-Threonine <=> Glycine. L-Threonine <=> Glycine + Acetaldehyde (R00751, EC 4.1.2.48). Catalysed by threonine aldolase: ltaE (GN242_13725).
- L-Threonine <=> 2-Oxobutanoate. L-Threonine <=> 2-Oxobutanoate + Ammonia (R00996, EC 4.3.1.19). Catalysed by threonine dehydratase: ilvA; L-serine/L-threonine ammonia-lyase: GN242_16635.
- Fe-coproporphyrin III <=> Coproporphyrin III. Fe-coproporphyrin III + 2 H+ <=> Coproporphyrin III + Fe2+ (R11329, EC 4.99.1.9). Catalysed by protoporphyrin/coproporphyrin ferrochelatase: GN242_15925.
- Aminofructose 6-phosphate <=> Iminoerythrose 4-phosphate. Aminofructose 6-phosphate + D-Ribose 5-phosphate <=> Iminoerythrose 4-phosphate + Sedoheptulose 7-phosphate (R06590, EC 2.2.1.1). Catalysed by transketolase: tkt.
- AMP <=> ADP. ATP + AMP <=> 2 ADP (R00127, EC 2.7.4.3). Catalysed by adenylate kinase: GN242_15930.
- IMP <=> 1-(5'-Phosphoribosyl)-5-formamido-4-imidazolecarboxamide. IMP + H2O <=> 1-(5'-Phosphoribosyl)-5-formamido-4-imidazolecarboxamide (R01127, EC 3.5.4.10). Catalysed by phosphoribosylaminoimidazolecarboxamide formyltransferase / IMP cyclohydrolase: purH (GN242_19680).
- IMP <=> Xanthosine 5'-phosphate. IMP + NAD+ + H2O <=> Xanthosine 5'-phosphate + NADH + H+ (R01130, EC 1.1.1.205). Catalysed by IMP dehydrogenase: guaB (GN242_05275).
- Xanthosine 5'-phosphate <=> Xanthine. Xanthosine 5'-phosphate + Diphosphate <=> Xanthine + 5-Phospho-alpha-D-ribose 1-diphosphate (R02142, EC 2.4.2.22, 2.4.2.8). Catalysed by hypoxanthine phosphoribosyltransferase: GN242_17325; xanthine phosphoribosyltransferase: GN242_16725.
- Xanthosine 5'-phosphate <=> Xanthosine. Xanthosine 5'-phosphate + H2O <=> Xanthosine + Orthophosphate (R02719, EC 3.1.3.5). Catalysed by 5'-nucleotidase: GN242_14795; 5'/3'-nucleotidase: surE (GN242_04355); 5'-nucleotidase / UDP-sugar diphosphatase: ushA (GN242_15905).
- Xanthosine <=> Xanthine. Xanthosine + Orthophosphate <=> Xanthine + alpha-D-Ribose 1-phosphate (R02297, EC 2.4.2.1). Catalysed by purine-nucleoside phosphorylase: deoD (GN242_18060); purine/pyrimidine-nucleoside phosphorylase: ppnP (GN242_16455).
- L-Asparagine <=> L-Aspartate. L-Asparagine + H2O <=> L-Aspartate + Ammonia (R00485, EC 3.5.1.1). Catalysed by L-asparaginase: ansA (GN242_11035); L-asparaginase / beta-aspartyl-peptidase: GN242_13910.
- Sulfate <=> Adenylyl sulfate. ATP + Sulfate <=> Diphosphate + Adenylyl sulfate (R00529, EC 2.7.7.4). Catalysed by sulfate adenylyltransferase subunit 1: cysN (GN242_04280); sulfate adenylyltransferase subunit 2: cysD (GN242_04275).
- N-Acetylornithine <=> L-Ornithine. N-Acetylornithine + H2O <=> Acetate + L-Ornithine (R00669, EC 3.5.1.16). Catalysed by acetylornithine deacetylase: argE (GN242_20370).
- Ethanol <=> Acetaldehyde. Ethanol + NADP+ <=> Acetaldehyde + NADPH + H+ (R00746, EC 1.1.1.2). Catalysed by alcohol/geraniol dehydrogenase (NADP+): GN242_01070; alcohol dehydrogenase (NADP+): GN242_00255, GN242_19470.
- Ethanol <=> Acetaldehyde. Ethanol + NAD+ <=> Acetaldehyde + NADH + H+ (R00754, EC 1.1.1.1). Catalysed by S-(hydroxymethyl)glutathione dehydrogenase / alcohol dehydrogenase: GN242_06855; acetaldehyde dehydrogenase / alcohol dehydrogenase: adhE (GN242_10915); alcohol dehydrogenase, propanol-preferring: adhP (GN242_10355).
- 5-Phosphoribosylamine <=> 5-Phospho-alpha-D-ribose 1-diphosphate. 5-Phosphoribosylamine + Diphosphate + L-Glutamate <=> L-Glutamine + 5-Phospho-alpha-D-ribose 1-diphosphate + H2O (R01072, EC 2.4.2.14). Catalysed by amidophosphoribosyltransferase: purF (GN242_06255).
- L-Leucine <=> 4-Methyl-2-oxopentanoate. L-Leucine + 2-Oxoglutarate <=> 4-Methyl-2-oxopentanoate + L-Glutamate (R01090, EC 2.6.1.42). Catalysed by branched-chain amino acid aminotransferase: GN242_20250.
- Butanoyl-CoA <=> Crotonoyl-CoA. Butanoyl-CoA + NAD+ <=> Crotonoyl-CoA + NADH + H+ (R01171, EC 1.3.1.44). Catalysed by enoyl-[acyl-carrier protein] reductase / trans-2-enoyl-CoA reductase (NAD+): fabV (GN242_09860).
- alpha-D-Glucose <=> beta-D-Glucose (R01602, EC 5.1.3.3). Catalysed by aldose 1-epimerase: galM (GN242_14445).
- beta-D-Glucose <=> beta-D-Glucose 6-phosphate. ATP + beta-D-Glucose <=> ADP + beta-D-Glucose 6-phosphate (R01600, EC 2.7.1.2). Catalysed by glucokinase: GN242_05850.
- Apo-[acyl-carrier protein] <=> Acyl-carrier protein. CoA + Apo-[acyl-carrier protein] <=> Adenosine 3',5'-bisphosphate + Acyl-carrier protein (R01625, EC 2.7.8.7). Catalysed by holo-[acyl-carrier protein] synthase: GN242_05010; enterobactin synthetase component D / holo-[acyl-carrier protein] synthase: GN242_06660.
- alpha-D-Glucose <=> alpha-D-Glucose 6-phosphate. ATP + alpha-D-Glucose <=> ADP + alpha-D-Glucose 6-phosphate (R01786, EC 2.7.1.2). Catalysed by glucokinase: GN242_05850.
- (S)-3-Hydroxybutanoyl-CoA <=> Acetoacetyl-CoA. (S)-3-Hydroxybutanoyl-CoA + NAD+ <=> Acetoacetyl-CoA + NADH + H+ (R01975, EC 1.1.1.35). Catalysed by 3-hydroxyacyl-CoA dehydrogenase / enoyl-CoA hydratase / 3-hydroxybutyryl-CoA epimerase: fadJ (GN242_06065); 3-hydroxyacyl-CoA dehydrogenase / enoyl-CoA hydratase / 3-hydroxybutyryl-CoA epimerase / enoyl-CoA isomerase: fadB (GN242_19885).
- N-Acetylornithine <=> N-Acetyl-L-glutamate 5-semialdehyde. N-Acetylornithine + 2-Oxoglutarate <=> N-Acetyl-L-glutamate 5-semialdehyde + L-Glutamate (R02283, EC 2.6.1.11). Catalysed by acetylornithine/N-succinyldiaminopimelate aminotransferase: astC (GN242_01615).
- Prunasin <=> Mandelonitrile. Prunasin + H2O <=> Mandelonitrile + D-Glucose (R02558, EC 3.2.1.21). Catalysed by beta-glucosidase: GN242_03545, bglX.
- (R,R)-Butane-2,3-diol <=> (R)-Acetoin. (R,R)-Butane-2,3-diol + NAD+ <=> (R)-Acetoin + NADH + H+ (R02946, EC 1.1.1.4). Catalysed by (R,R)-butanediol dehydrogenase / meso-butanediol dehydrogenase / diacetyl reductase: GN242_08000; meso-butanediol dehydrogenase / (S,S)-butanediol dehydrogenase / diacetyl reductase: GN242_02650, GN242_21115.
- Prunasin <=> Amygdalin. Prunasin + D-Glucose <=> Amygdalin + H2O (R02985, EC 3.2.1.21). Catalysed by beta-glucosidase: GN242_03545, bglX.
- (S)-3-Hydroxybutanoyl-CoA <=> Crotonoyl-CoA. (S)-3-Hydroxybutanoyl-CoA <=> Crotonoyl-CoA + H2O (R03026, EC 4.2.1.17). Catalysed by 3-hydroxyacyl-CoA dehydrogenase / enoyl-CoA hydratase / 3-hydroxybutyryl-CoA epimerase: fadJ; 3-hydroxyacyl-CoA dehydrogenase / enoyl-CoA hydratase / 3-hydroxybutyryl-CoA epimerase / enoyl-CoA isomerase: fadB.
- (S,S)-Butane-2,3-diol <=> (S)-Acetoin. (S,S)-Butane-2,3-diol + NAD+ <=> (S)-Acetoin + NADH + H+ (R03707, EC 1.1.1.76). Catalysed by meso-butanediol dehydrogenase / (S,S)-butanediol dehydrogenase / diacetyl reductase: GN242_02650, GN242_21115.
- 5-Phosphoribosylamine <=> 5'-Phosphoribosylglycinamide. ATP + 5-Phosphoribosylamine + Glycine <=> ADP + Orthophosphate + 5'-Phosphoribosylglycinamide (R04144, EC 6.3.4.13). Catalysed by phosphoribosylamine---glycine ligase: purD (GN242_19685).
- 5'-Phosphoribosylglycinamide <=> 5'-Phosphoribosyl-N-formylglycinamide. 10-Formyltetrahydrofolate + 5'-Phosphoribosylglycinamide <=> Tetrahydrofolate + 5'-Phosphoribosyl-N-formylglycinamide (R04325, EC 2.1.2.2). Catalysed by phosphoribosylglycinamide formyltransferase 1: purN (GN242_05390).
- 5'-Phosphoribosyl-N-formylglycinamide <=> 2-(Formamido)-N1-(5'-phosphoribosyl)acetamidine. ATP + 5'-Phosphoribosyl-N-formylglycinamide + L-Glutamine + H2O <=> ADP + Orthophosphate + 2-(Formamido)-N1-(5'-phosphoribosyl)acetamidine + L-Glutamate (R04463, EC 6.3.5.3). Catalysed by phosphoribosylformylglycinamidine synthase: purL (GN242_05115).
- 2-(Formamido)-N1-(5'-phosphoribosyl)acetamidine <=> Aminoimidazole ribotide. ATP + 2-(Formamido)-N1-(5'-phosphoribosyl)acetamidine <=> ADP + Orthophosphate + Aminoimidazole ribotide (R04208, EC 6.3.3.1). Catalysed by phosphoribosylformylglycinamidine cyclo-ligase: purM (GN242_05395).
- Aminoimidazole ribotide <=> 5-Carboxyamino-1-(5-phospho-D-ribosyl)imidazole. ATP + Aminoimidazole ribotide + HCO3- <=> ADP + Orthophosphate + 5-Carboxyamino-1-(5-phospho-D-ribosyl)imidazole (R07404, EC 6.3.4.18). Catalysed by 5-(carboxyamino)imidazole ribonucleotide synthase: purK (GN242_15760).
- 5-Carboxyamino-1-(5-phospho-D-ribosyl)imidazole <=> 1-(5-Phospho-D-ribosyl)-5-amino-4-imidazolecarboxylate (R07405, EC 5.4.99.18). Catalysed by 5-(carboxyamino)imidazole ribonucleotide mutase: purE (GN242_15755).
- 1-(5-Phospho-D-ribosyl)-5-amino-4-imidazolecarboxylate <=> 1-(5'-Phosphoribosyl)-5-amino-4-(N-succinocarboxamide)-imidazole. ATP + 1-(5-Phospho-D-ribosyl)-5-amino-4-imidazolecarboxylate + L-Aspartate <=> ADP + Orthophosphate + 1-(5'-Phosphoribosyl)-5-amino-4-(N-succinocarboxamide)-imidazole (R04591, EC 6.3.2.6). Catalysed by phosphoribosylaminoimidazole-succinocarboxamide synthase: purC (GN242_05460).
- 1-(5'-Phosphoribosyl)-5-amino-4-(N-succinocarboxamide)-imidazole <=> 1-(5'-Phosphoribosyl)-5-amino-4-imidazolecarboxamide. 1-(5'-Phosphoribosyl)-5-amino-4-(N-succinocarboxamide)-imidazole <=> Fumarate + 1-(5'-Phosphoribosyl)-5-amino-4-imidazolecarboxamide (R04559, EC 4.3.2.2). Catalysed by adenylosuccinate lyase: purB (GN242_08340).
- 1-(5'-Phosphoribosyl)-5-amino-4-imidazolecarboxamide <=> 1-(5'-Phosphoribosyl)-5-formamido-4-imidazolecarboxamide. 10-Formyltetrahydrofolate + 1-(5'-Phosphoribosyl)-5-amino-4-imidazolecarboxamide <=> Tetrahydrofolate + 1-(5'-Phosphoribosyl)-5-formamido-4-imidazolecarboxamide (R04560, EC 2.1.2.3). Catalysed by phosphoribosylaminoimidazolecarboxamide formyltransferase / IMP cyclohydrolase: purH.
- 5'-Phosphoribosylglycinamide <=> 5'-Phosphoribosyl-N-formylglycinamide. Formate + ATP + 5'-Phosphoribosylglycinamide <=> ADP + Orthophosphate + 5'-Phosphoribosyl-N-formylglycinamide (R06974, EC 6.3.1.21). Catalysed by phosphoribosylglycinamide formyltransferase 2: purT (GN242_11385).
- (2S,3S)-3-Hydroxy-2-methylbutanoyl-CoA <=> 2-Methylacetoacetyl-CoA. (2S,3S)-3-Hydroxy-2-methylbutanoyl-CoA + NAD+ <=> 2-Methylacetoacetyl-CoA + NADH + H+ (R04203, EC 1.1.1.35). Catalysed by 3-hydroxyacyl-CoA dehydrogenase / enoyl-CoA hydratase / 3-hydroxybutyryl-CoA epimerase: fadJ; 3-hydroxyacyl-CoA dehydrogenase / enoyl-CoA hydratase / 3-hydroxybutyryl-CoA epimerase / enoyl-CoA isomerase: fadB.
- (2S,3S)-3-Hydroxy-2-methylbutanoyl-CoA <=> 2-Methylbut-2-enoyl-CoA. (2S,3S)-3-Hydroxy-2-methylbutanoyl-CoA <=> 2-Methylbut-2-enoyl-CoA + H2O (R04204, EC 4.2.1.17). Catalysed by 3-hydroxyacyl-CoA dehydrogenase / enoyl-CoA hydratase / 3-hydroxybutyryl-CoA epimerase: fadJ; 3-hydroxyacyl-CoA dehydrogenase / enoyl-CoA hydratase / 3-hydroxybutyryl-CoA epimerase / enoyl-CoA isomerase: fadB.
- 2-Octaprenyl-6-methoxy-1,4-benzoquinone <=> 2-Octaprenyl-3-methyl-6-methoxy-1,4-benzoquinone. 2-Octaprenyl-6-methoxy-1,4-benzoquinone + S-Adenosyl-L-methionine <=> 2-Octaprenyl-3-methyl-6-methoxy-1,4-benzoquinone + S-Adenosyl-L-homocysteine (R04990). Catalysed by demethylmenaquinone methyltransferase / 2-methoxy-6-polyprenyl-1,4-benzoquinol methylase: ubiE.
- 2-Octaprenyl-3-methyl-5-hydroxy-6-methoxy-1,4-benzoquinone <=> Ubiquinone-8. 2-Octaprenyl-3-methyl-5-hydroxy-6-methoxy-1,4-benzoquinone + S-Adenosyl-L-methionine <=> Ubiquinone-8 + S-Adenosyl-L-homocysteine (R05614, EC 2.1.1.64). Catalysed by 2-polyprenyl-6-hydroxyphenyl methylase / 3-demethylubiquinone-9 3-methyltransferase: ubiG.
- Ethanol <=> Acetaldehyde. Ethanol + Ubiquinone <=> Acetaldehyde + Ubiquinol (R09479, EC 1.1.5.5). Catalysed by alcohol dehydrogenase (quinone), cytochrome c subunit: GN242_19225.
- meso-2,3-Butanediol <=> (S)-Acetoin. meso-2,3-Butanediol + NAD+ <=> (S)-Acetoin + NADH + H+ (R10504, EC 1.1.1.-). Catalysed by (R,R)-butanediol dehydrogenase / meso-butanediol dehydrogenase / diacetyl reductase: GN242_08000.
- meso-2,3-Butanediol <=> (R)-Acetoin. meso-2,3-Butanediol + NAD+ <=> (R)-Acetoin + NADH + H+ (R10505, EC 1.1.1.-). Catalysed by meso-butanediol dehydrogenase / (S,S)-butanediol dehydrogenase / diacetyl reductase: GN242_02650, GN242_21115.
- Links Sinigrin and Sinigrin-6-phosphate. Sinigrin + Protein N(pi)-phospho-L-histidine <=> Sinigrin-6-phosphate + Protein histidine (R13791, EC 2.7.1.-). Catalysed by beta-glucoside PTS system EIICBA component: bglF (GN242_09525).
- UDP-glucose <=> D-Glucose 1-phosphate. UTP + D-Glucose 1-phosphate <=> Diphosphate + UDP-glucose (R00289, EC 2.7.7.9). Catalysed by UTP--glucose-1-phosphate uridylyltransferase: galF (GN242_07170), galU (GN242_10940).
- D-Fructose <=> D-Fructose 6-phosphate. ATP + D-Fructose <=> ADP + D-Fructose 6-phosphate (R00760, EC 2.7.1.4). Catalysed by fructokinase: GN242_08810, GN242_15715, GN242_16445.
- Sucrose <=> D-Fructose. Sucrose + H2O <=> D-Fructose + D-Glucose (R00801, EC 3.2.1.26). Catalysed by beta-fructofuranosidase: GN242_08795.
- UDP-glucose <=> alpha,alpha'-Trehalose 6-phosphate. UDP-glucose + alpha-D-Glucose 6-phosphate <=> UDP + alpha,alpha'-Trehalose 6-phosphate (R02737, EC 2.4.1.15). Catalysed by trehalose 6-phosphate synthase: otsA (GN242_11625).
- alpha,alpha'-Trehalose 6-phosphate <=> alpha,alpha-Trehalose. alpha,alpha'-Trehalose 6-phosphate + H2O <=> alpha,alpha-Trehalose + Orthophosphate (R02778, EC 3.1.3.12). Catalysed by trehalose 6-phosphate phosphatase: otsB (GN242_11630).
- Enzyme N6-(dihydrolipoyl)lysine + NAD+ <=> Enzyme N6-(lipoyl)lysine + NADH + H+ (R07618, EC 1.8.1.4). Catalysed by dihydrolipoyl dehydrogenase: lpdA.
- Sinigrin-6-phosphate + H2O <=> Allyl isothiocyanate + Sulfate + D-Glucose 6-phosphate (R13792, EC 3.2.1.86). Catalysed by 6-phospho-beta-glucosidase: GN242_03255, GN242_03260, GN242_03910, ascB (GN242_09520), GN242_11970, GN242_12105, GN242_15680.

[Other genes on the map]
- glpE (GN242_01415): thiosulfate sulfurtransferase GlpE [K02439; EC 2.8.1.1]
- plsX (GN242_12630): phosphate acyltransferase PlsX [K03621; EC 2.3.1.274]
- GN242_02520: SCP2 domain-containing protein [K24843]

Name of this pathway: Biosynthesis of secondary metabolites - Erwinia sorbitola
KEGG pathway erwi01110

[Modules complete in this genome]
- Valine/isoleucine biosynthesis, pyruvate => valine / 2-oxobutanoate => isoleucine (M00019)
- Cysteine biosynthesis, serine => cysteine (M00021)
- Shikimate pathway, phosphoenolpyruvate + erythrose-4P => chorismate (M00022)
- Tryptophan biosynthesis, chorismate => tryptophan (M00023)
- Phenylalanine biosynthesis, chorismate => phenylpyruvate => phenylalanine (M00024)
- Riboflavin biosynthesis, plants and bacteria, GTP => riboflavin/FMN/FAD (M00125)
- C10-C20 isoprenoid biosynthesis, bacteria (M00364)
- Histidine biosynthesis, PRPP => histidine (M00026)
- Glyoxylate cycle (M00012)
- Menaquinone biosynthesis, chorismate (+ polyprenyl-PP) => menaquinol (M00116)
- Ubiquinone biosynthesis, prokaryotes, chorismate (+ polyprenyl-PP) => ubiquinol (M00117)
- Pantothenate biosynthesis, valine/L-aspartate => pantothenate (M00119)
- Threonine biosynthesis, aspartate => homoserine => threonine (M00018)
- Heme biosynthesis, plants and bacteria, glutamate => heme (M00121)
- C5 isoprenoid biosynthesis, non-mevalonate pathway (M00096)
- Trehalose biosynthesis, D-glucose-1P => trehalose (M00565)
- Leucine biosynthesis, 2-oxoisovalerate => 2-oxoisocaproate (M00432)
- Siroheme biosynthesis, glutamyl-tRNA => siroheme (M00846)
- Ubiquinone biosynthesis, O2-independent, prokaryotes, chorismate (+ polyprenyl-PP) => ubiquinol (M00989)

[Related pathways]
- Glycolysis / Gluconeogenesis; Citrate cycle (TCA cycle); Pentose phosphate pathway; Ascorbate and aldarate metabolism; Mycolic acid biosynthesis; Ubiquinone and other terpenoid-quinone biosynthesis; Arginine biosynthesis; Purine metabolism; Alanine, aspartate and glutamate metabolism; Glycine, serine and threonine metabolism; Monobactam biosynthesis; Cysteine and methionine metabolism; Valine, leucine and isoleucine degradation; Valine, leucine and isoleucine biosynthesis; Lysine biosynthesis; Carbapenem biosynthesis; Histidine metabolism; Tryptophan metabolism; Phenylalanine, tyrosine and tryptophan biosynthesis; Novobiocin biosynthesis; Phosphonate and phosphinate metabolism; Cyanoamino acid metabolism; Starch and sucrose metabolism; Streptomycin biosynthesis; Polyketide sugar unit biosynthesis; Acarbose and validamycin biosynthesis; Glycerophospholipid metabolism; alpha-Linolenic acid metabolism; Glyoxylate and dicarboxylate metabolism; Butanoate metabolism; Riboflavin metabolism; Pantothenate and CoA biosynthesis; Porphyrin metabolism; Terpenoid backbone biosynthesis; Biosynthesis of various plant secondary metabolites; Biosynthesis of siderophore group nonribosomal peptides
